Starch and sucrose metabolism in Escherichia coli KTE25
Subsystem of AGORA2 Escherichia coli KTE25, a genome-scale metabolic model of Escherichia coli KTE25, version 2.01. It holds 27 reactions and 30 genes.

reaction | equation | compartment | EC | gene rule | PMID
1,4-beta-D-Glucan glucohydrolase | cellobiose + H2O => 2 D-glucose | cytosol | 3.2.1.21 | WP_000871487.1 | -
beta-glucosidase (methyl-alpha-D-glucoside) | H2O + alpha-Methyl-D-glucoside <=> D-glucose + methanol | cytosol | 3.2.1.21 | WP_000871487.1 | -
beta-glucosidase | H2O + beta-Methylglucoside <=> D-glucose + methanol | cytosol | 3.2.1.21 | WP_000871487.1 | -
Maltose phosphorylase | Maltose + phosphate <=> beta D-Glucose 1-phosphate + D-glucose | cytosol | 2.4.1.8 | WEI_RS12910 and WEI_RS12910 | -
alpha,alpha-Trehalose:orthophosphate beta-D-glucosyltransferase | phosphate + Trehalose <=> beta D-Glucose 1-phosphate + D-glucose | cytosol | 2.4.1.64 | WEI_RS12910 and WEI_RS12910 | -
Sucrose:sucrose 1F-beta-D-fructosyltransferase | 2 Sucrose <=> 1F-beta-D-Fructosylsucrose + D-glucose | cytosol | - | WP_001298298.1 or WEI_RS14925 | -
beta-glucoside kinase, cellobiose kinase | ATP + cellobiose => 6-Phospho-beta-D-glucosyl-(1,4)-D-glucose + ADP + H+ | cytosol | - | WP_001116605.1 or WEI_RS14175 | -
glycogen synthase (ADPGlc) | ADP alpha-D-glucoside(2-) => ADP + Glycogen + H+ | cytosol | 2.4.1.21 | WEI_RS02280 | -
glycogen phosphorylase | Glycogen + phosphate => D-Glucose 1-phosphate | cytosol | - | (WP_001525838.1 or WEI_RS02345) or (WEI_RS02285 or WP_000993445.1) | -
3 phospho D glyceroyl phosphate alpha D glucose 1 phosphate 6 phosphotransferase | 3-Phospho-D-glyceroyl phosphate + D-Glucose 1-phosphate => 3-Phospho-D-glycerate + Alpha-D-Glucose 1,6-bisphosphate | cytosol | - | WEI_RS22240 | -
D Glucose 1 phosphate D glucose 1 phosphate 6 phosphotransferase irreversible | 2 D-Glucose 1-phosphate + H+ => Alpha-D-Glucose 1,6-bisphosphate + D-glucose | cytosol | - | WP_032144159.1 | -
Maltodextrin phosphorylase (maltopentaose) | maltopentaose + phosphate <=> D-Glucose 1-phosphate + Maltotetraose | cytosol | 2.4.1.1 | WEI_RS02345 or WP_001525838.1 | -
Maltodextrin phosphorylase (maltohexaose) | Maltohexaose + phosphate <=> D-Glucose 1-phosphate + maltopentaose | cytosol | 2.4.1.1 | WEI_RS02345 or WP_001525838.1 | -
Maltodextrin phosphorylase (maltoheptaose) | maltoheptaose + phosphate <=> D-Glucose 1-phosphate + Maltohexaose | cytosol | 2.4.1.1 | WEI_RS02345 or WP_001525838.1 | -
Amylomaltase (maltohexaose) | Maltose + Maltohexaose => D-glucose + maltoheptaose | cytosol | 2.4.1.25 | WEI_RS02350 | -
Amylomaltase (maltopentaose) | Maltose + maltopentaose => D-glucose + Maltohexaose | cytosol | 2.4.1.25 | WEI_RS02350 | -
Amylomaltase (maltotetraose) | Maltose + Maltotetraose => D-glucose + maltopentaose | cytosol | 2.4.1.25 | WEI_RS02350 | -
maltose-6-phosphate hydrolase | H2O + Maltose 6-phosphate => D-Glucose 6-phosphate + D-glucose | cytosol | 3.2.1.122 | - | -
alpha,alpha-trehalose-phosphate synthase (UDP-forming) | D-Glucose 6-phosphate + UDPglucose => H+ + alpha,alpha-Trehalose 6-phosphate + UDP | cytosol | 2.4.1.15 | WEI_RS10655 | -
trehalose-6-phosphate hydrolase | H2O + alpha,alpha-Trehalose 6-phosphate => D-Glucose 6-phosphate + D-glucose | cytosol | 3.2.1.93 | WEI_RS20195 | -
trehalose-phosphatase | H2O + alpha,alpha-Trehalose 6-phosphate => phosphate + Trehalose | cytosol | 3.1.3.12 | WEI_RS10650 | -
maltose trehalose isomerase | Trehalose <=> Maltose | cytosol | 5.4.99.16 | WEI_RS04910 | -
Amylomaltase (maltotriose) | Maltose + maltotriose => D-glucose + Maltotetraose | cytosol | 2.4.1.25 | WEI_RS02350 | -
Alpha-Glucosidase | H2O + Maltose => 2 D-glucose | cytosol | 3.2.1.20 | (WP_001525712.1 or WP_001523564.1) or WEI_RS17550 | -
maltose O-acetyltransferase | Acetyl-CoA + Maltose <=> Acetyl-maltose + CoA | cytosol | 2.3.1.79 | WP_001524178.1 or WEI_RS17275 | -
Alpha, Alpha-Trehalase | H2O + Trehalose => 2 D-glucose | cytosol | 3.2.1.28 | (WEI_RS13510 or WP_001524570.1 or WP_000934214.1) or WEI_RS01805 or (WP_001524743.1 or WEI_RS11980) | -
UDPglucose Pyrophosphohydrolase | H2O + UDPglucose => D-Glucose 1-phosphate + 2 H+ + UMP | cytosol | 3.6.1.45, 3.6.1.8, 3.6.1.9 | WEI_RS17170 | -

Genes: WEI_RS02350, WP_000871487.1, WP_001116605.1, WEI_RS14175, WEI_RS22240, WP_032144159.1, WP_001525838.1, WEI_RS02345, WEI_RS02285, WP_000993445.1, WEI_RS02280, WP_001525712.1, WP_001523564.1, WEI_RS17550, WP_001524178.1, WEI_RS17275, WEI_RS12910, WEI_RS04910, WP_001298298.1, WEI_RS14925, WEI_RS20195, WEI_RS10650, WEI_RS10655, WEI_RS13510, WP_001524570.1, WP_000934214.1, WEI_RS01805, WP_001524743.1, WEI_RS11980, WEI_RS17170